ecModel (SysBioChalmers/EnzymeConstrained_humanModels): Sulfur metabolism
Organism: Homo sapiens
8 reactions and 4 genes.

1. (No1) (HMR_3861No1)
   3-sulfinoalanine [cytosol] + AKG [cytosol] + H+ [cytosol] + 8.6266e-07 prot_P17174 [extracellular] -> 3-sulfinylpyruvic acid [cytosol] + glutamate [cytosol]
   Genes: GOT1

2. (arm) (arm_HMR_4084)
   H2O + PAP -> pmet_HMR_4084  (cytosol)
   Genes: BPNT2 or BPNT1

3. (No1) (HMR_4084No1)
   pmet_HMR_4084 [cytosol] + 1.712e-05 prot_Q9NX62 [extracellular] -> AMP [cytosol] + Pi [cytosol]
   Genes: BPNT2

4. (No2) (HMR_4084No2)
   pmet_HMR_4084 [cytosol] + 2.5253e-05 prot_O95861 [extracellular] -> AMP [cytosol] + Pi [cytosol]
   Genes: BPNT1

5. (arm) (arm_HMR_4187)
   H2O + PAPS -> pmet_HMR_4187  (cytosol)
   Genes: BPNT2 or BPNT1

6. (No1) (HMR_4187No1)
   1.712e-05 prot_Q9NX62 [extracellular] + pmet_HMR_4187 [cytosol] -> adenylyl sulfate [cytosol] + Pi [cytosol]
   Genes: BPNT2

7. (No2) (HMR_4187No2)
   2.5253e-05 prot_O95861 [extracellular] + pmet_HMR_4187 [cytosol] -> adenylyl sulfate [cytosol] + Pi [cytosol]
   Genes: BPNT1

8. (No1) (HMR_4701No1)
   dimethylglycine [cytosol] + H+ [cytosol] + SAH [cytosol] + 0.0042735 prot_Q9UL12 [extracellular] -> SAM [cytosol] + sarcosine [cytosol]
   Genes: SARDH